Monoterpenoid biosynthesis in an organism or community that the file does not name
Subsystem of 1496.17322.PATRIC.KEGGprot.bhi (csbl/cdifficile_diet_interactions), a genome-scale metabolic model of an organism or community that the file does not name. It holds 4 reactions and 1 gene.
The model file names no subsystems; reactions are grouped by the subsystem or pathway that their identifiers have in BiGG, VMH, KEGG or MetaCyc, so a group may be only a fragment of its pathway.

1. (-)-Limonene,NADPH:oxygen oxidoreductase (6-hydroxylating), EC 1.14.13.48
   Limonene + NADPH + O2 + H+ -> (-)-trans-Carveol + H2O + NADP  (cytosol)
   Genes: ag:AAC25032

2. Carveol Dehydrogenase, EC 1.1.1.243
   NADP + (-)-trans-Carveol <-> Carvol + NADPH + H+  (cytosol)
   Genes: ag:AAC25032

3. (-)-Limonene,NADPH:oxygen oxidoreductase (7-hydroxylating), EC 1.14.13.49
   NADPH + O2 + H+ + Limonene -> Perillyl alcohol + H2O + NADP  (cytosol)
   Genes: ag:AAC25032

4. Geranyl-Diphosphate Diphosphate-Lyase [Cyclizing, (-)-Endo-Fenchol-Forming], EC 4.2.3.10
   H2O + Geranyldiphosphate <-> Fenchyl alcohol + PPi + H+  (cytosol)